Nucleotide interconversion in Streptococcus vestibularis F0396
Subsystem of AGORA2 Streptococcus vestibularis F0396, a genome-scale metabolic model of Streptococcus vestibularis F0396, version 2.01. It holds 66 reactions and 30 genes.

1. 2,3-Cyclic UMP 3-nucleotidohydrolase, EC 3.1.4.16
   2,3-cyclic UMP(1-) + Water => 3-UMP(2-) + proton  (cytosol)
   Genes: g.3655.peg.49

2. 2,3-Cyclic CMP 3-nucleotidohydrolase, EC 3.1.4.16
   2,3-Cyclic CMP + Water => 3-cmp + proton  (cytosol)
   Genes: g.3655.peg.49

3. 2,3-Cyclic AMP 3-nucleotidohydrolase, EC 3.1.4.16
   2,3-Cyclic AMP + Water => 3-AMP(2-) + proton  (cytosol)
   Genes: g.3655.peg.49

4. 2,3-Cyclic GMP 3-nucleotidohydrolase, EC 3.1.4.16
   2,3-Cyclic GMP + Water => 3-GMP + proton  (cytosol)
   Genes: g.3655.peg.49

5. deoxycytidine kinase, EC 2.7.1.74
   ATP + Deoxycytidine <=> ADP + dCMP + proton  (cytosol)

6. Cytidylate Kinase (dCMP), EC 2.7.4.13, 2.7.4.14, 2.7.4.25
   ATP + dCMP <=> ADP + dCDP  (cytosol)
   Genes: g.3655.peg.1305

7. adenylate kinase (dCTP)
   AMP + dCTP <=> ADP + dCDP  (cytosol)
   Genes: 904306.3.73_17.peg

8. Nucleoside-Diphosphate Kinase (ATP:dCDP), EC 2.7.4.6
   ATP + dCDP <=> ADP + dCTP  (cytosol)
   Genes: g.3655.peg.1611

9. Adenylate Kinase, EC 2.7.4.3
   AMP + ATP <=> 2 ADP  (cytosol)
   Genes: 904306.3.73_17.peg

10. adenylate kinase (Inorganic triphosphate), EC 2.7.4.3
   AMP + triphosphate(5-) <=> ADP + Diphosphate  (cytosol)
   Genes: g.3655.peg.1594

11. Adentylate Kinase (GTP), EC 2.7.4.10, 2.7.4.4
   AMP + GTP <=> ADP + GDP  (cytosol)
   Genes: 904306.3.73_17.peg

12. Adenylate Cyclase, EC 4.6.1.1
   ATP => 3,5-cyclic AMP(1-) + Diphosphate  (cytosol)
   Genes: g.3655.peg.837 or g.3655.peg.837

13. ADPribose Diphosphatase, EC 3.6.1.13
   ADPribose + Water => AMP + 2 proton + alpha-D-Ribose 5-phosphate  (cytosol)
   Genes: g.3655.peg.854

14. Adenylosuccinate Synthase, EC 6.3.4.4
   L-aspartate + GTP + IMP => N6-(1,2-Dicarboxyethyl)-AMP + GDP + 2 proton + hydrogenphosphate  (cytosol)
   Genes: 904306.3.46.peg

15. 3, 5-Bisphosphate Nucleotidase, EC 3.1.3.7, 3.1.3.97
   Water + adenosine 3,5-bismonophosphate(4-) => AMP + hydrogenphosphate  (cytosol)

16. ATPcytidine 5-Phosphotransferase, EC 2.7.1.213, 2.7.1.48
   ATP + Cytidine => ADP + CMP + proton  (cytosol)
   Genes: g.3655.peg.1257

17. cytidine kinase (GTP), EC 2.7.1.213, 2.7.1.48
   Cytidine + GTP => CMP + GDP + proton  (cytosol)
   Genes: g.3655.peg.1257

18. Cytidylate Kinase (CMP), EC 2.7.4.14, 2.7.4.25
   ATP + CMP <=> ADP + CDP  (cytosol)
   Genes: g.3655.peg.1305

19. adenylate kinase (CTP)
   AMP + CTP <=> ADP + CDP  (cytosol)
   Genes: 904306.3.73_17.peg

20. Nucleoside-Diphosphate Kinase (ATP:CDP), EC 2.7.4.6
   ATP + CDP <=> ADP + CTP  (cytosol)
   Genes: g.3655.peg.1611

21. ribonucleoside-triphosphate reductase (CTP), EC 1.17.4.2
   CTP + Reduced thioredoxin => dCTP + Water + Oxidized thioredoxin  (cytosol)
   Genes: g.3655.peg.1456

22. Ribonucleoside-Diphosphate Reductase (CDP), EC 1.17.4.1
   CDP + Reduced thioredoxin => dCDP + Water + Oxidized thioredoxin  (cytosol)
   Genes: g.3655.peg.900 and g.3655.peg.1580 and g.3655.peg.1906

23. Deoxyguanylate Kinase (dGMP:ATP), EC 2.7.4.12, 2.7.4.13, 2.7.4.8
   ATP + dGMP <=> ADP + dGDP  (cytosol)
   Genes: g.3655.peg.856 or g.3655.peg.856

24. adenylate kinase (dGTP)
   AMP + dGTP <=> ADP + dGDP  (cytosol)
   Genes: 904306.3.73_17.peg

25. Nucleoside-Diphosphate Kinase (ATP:dGDP), EC 2.7.4.6
   ATP + dGDP <=> ADP + dGTP  (cytosol)
   Genes: g.3655.peg.1611

26. Deoxyuridine Kinase (ATP:Deoxyuridine), EC 2.7.1.145, 2.7.1.21
   ATP + Deoxyuridine => ADP + dUMP + proton  (cytosol)
   Genes: g.3655.peg.268

27. Thymidylate Synthase, EC 2.1.1.45
   dUMP + 5,10-Methylenetetrahydrofolate => 7,8-Dihydrofolate + dTMP  (cytosol)
   Genes: 904306.3.1416_20.peg

28. DTMP Kinase, EC 2.7.4.12, 2.7.4.13, 2.7.4.9
   ATP + dTMP => ADP + dTDP  (cytosol)
   Genes: g.3655.peg.1548

29. adenylate kinase (dTTP)
   AMP + dTTP <=> ADP + dTDP  (cytosol)
   Genes: 904306.3.73_17.peg

30. Nucleoside-Diphosphate Kinase (ATP:dTDP), EC 2.7.4.6
   ATP + dTDP <=> ADP + dTTP  (cytosol)
   Genes: g.3655.peg.1611

31. ATP:dUMP Phosphotransferase, EC 3.2.1.18
   ATP + dUMP <=> ADP + dUDP  (cytosol)
   Genes: g.3655.peg.856

32. adenylate kinase (dUTP)
   AMP + dUTP <=> ADP + dUDP  (cytosol)
   Genes: 904306.3.73_17.peg

33. Nucleoside-Diphosphate Kinase (ATP:dUDP), EC 2.7.4.6
   ATP + dUDP <=> ADP + dUTP  (cytosol)
   Genes: g.3655.peg.1611

34. Deoxyuridine Phosphorylase, EC 2.4.2.1, 2.4.2.2, 2.4.2.3, 2.4.2.4
   Deoxyuridine + hydrogenphosphate <=> 2-Deoxy-D-ribose 1-phosphate + uracil  (cytosol)
   Genes: (g.3655.peg.1225 or g.3655.peg.1543) or g.3655.peg.936

35. IMP Dehydrogenase, EC 1.1.1.205
   Water + IMP + Nicotinamide adenine dinucleotide => proton + Nicotinamide adenine dinucleotide - reduced + Xanthosine 5-phosphate  (cytosol)
   Genes: 904306.3.629_19.peg

36. GMP Synthase, EC 6.3.5.2
   ATP + L-glutamine + Water + Xanthosine 5-phosphate => AMP + L-glutamate + GMP + 2 proton + Diphosphate  (cytosol)
   Genes: 904306.3.1784_17.peg

37. Guanylate Kinase (GMP:ATP), EC 2.7.4.8
   ATP + GMP <=> ADP + GDP  (cytosol)
   Genes: g.3655.peg.856 or g.3655.peg.856

38. guanylate kinase (GMPdATP), EC 2.7.4.8
   dATP + GMP <=> dADP + GDP  (cytosol)
   Genes: g.3655.peg.856

39. adenylate kinase (dATP)
   AMP + dATP <=> ADP + dADP  (cytosol)
   Genes: 904306.3.73_17.peg

40. Nucleoside-Diphosphate Kinase (ATP:dADP), EC 2.7.4.6
   ATP + dADP <=> ADP + dATP  (cytosol)
   Genes: g.3655.peg.1611

41. ATP:AMP Phosphotransferase Ec:2.7.4.11
   ATP + dAMP(2-) <=> ADP + dADP  (cytosol)
   Genes: g.3655.peg.1594

42. 5-Nucleotidase (GMP), EC 3.1.3.5
   GMP + Water => Guanosine + hydrogenphosphate  (cytosol)
   Genes: g.3655.peg.1276

43. Guanosine Aminohydrolase, EC 3.5.4.15
   Guanosine + Water + proton <=> Ammonium + xanthosine  (cytosol)
   Genes: g.3655.peg.1025

44. Purine-Nucleoside Phosphorylase (Xanthosine), EC 2.4.2.-, 2.4.2.1
   hydrogenphosphate + xanthosine <=> alpha-D-Ribose 1-phosphate + Xanthine  (cytosol)
   Genes: g.3655.peg.1225 or g.3655.peg.1543

45. Purine-Nucleoside Phosphorylase (Adenosine), EC 2.4.2.1
   Adenosine + hydrogenphosphate <=> Adenine + alpha-D-Ribose 1-phosphate  (cytosol)
   Genes: g.3655.peg.1543 or g.3655.peg.1225

46. 5-Nucleotidase (XMP), EC 3.1.3.5
   Water + Xanthosine 5-phosphate => hydrogenphosphate + xanthosine  (cytosol)
   Genes: g.3655.peg.1276

47. Nucleoside-Diphosphate Kinase (ATP:GDP), EC 2.7.4.6
   ATP + GDP <=> ADP + GTP  (cytosol)
   Genes: g.3655.peg.1611

48. Nucleoside-Diphosphate Kinase (ATP:UDP), EC 2.7.4.6
   ATP + UDP <=> ADP + UTP  (cytosol)
   Genes: 904306.3.612_16.peg

49. CTP Synthase (NH3), EC 6.3.4.2
   ATP + Ammonium + UTP => ADP + CTP + 2 proton + hydrogenphosphate  (cytosol)
   Genes: g.3655.peg.381 or g.3655.peg.866

50. UTPcytidine 5-phosphotransferase, EC 2.7.1.48
   Cytidine + UTP => CMP + proton + UDP  (cytosol)
   Genes: g.3655.peg.1257

51. ribonucleoside-triphosphate reductase (UTP), EC 1.17.4.2
   Reduced thioredoxin + UTP => dUTP + Water + Oxidized thioredoxin  (cytosol)
   Genes: g.3655.peg.1456

52. Uridine triphosphate:AMP phosphotransferase, EC 2.7.4.10
   AMP + UTP <=> ADP + UDP  (cytosol)
   Genes: 904306.3.73_17.peg

53. 5-Nucleotidase (dAMP), EC 3.1.3.5, 3.1.3.89
   dAMP(2-) + Water => 2-deoxyadenosine + hydrogenphosphate  (cytosol)
   Genes: g.3655.peg.1276

54. Deoxyadenosine Deaminase, EC 3.5.4.4
   2-deoxyadenosine + Water + proton => Deoxyinosine + Ammonium  (cytosol)
   Genes: g.3655.peg.689

55. 5-Nucleotidase (AMP), EC 3.1.3.5
   AMP + Water => Adenosine + hydrogenphosphate  (cytosol)
   Genes: g.3655.peg.1276

56. Adenosine Kinase, EC 2.7.1.20, 2.7.1.74
   Adenosine + ATP => ADP + AMP + proton  (cytosol)
   Genes: g.3655.peg.532

57. 5-Nucleotidase (dGMP), EC 3.1.3.5, 3.1.3.89
   dGMP + Water => Deoxyguanosine + hydrogenphosphate  (cytosol)
   Genes: g.3655.peg.1276

58. Ribonucleoside-Diphosphate Reductase (ADP), EC 1.17.4.1
   ADP + Reduced thioredoxin => dADP + Water + Oxidized thioredoxin  (cytosol)
   Genes: g.3655.peg.900 and g.3655.peg.1906 and g.3655.peg.1580

59. Ribonucleoside-Diphosphate Reductase (GDP), EC 1.17.4.1
   GDP + Reduced thioredoxin => dGDP + Water + Oxidized thioredoxin  (cytosol)
   Genes: g.3655.peg.900 and g.3655.peg.1906 and g.3655.peg.1580

60. Ribonucleoside-Diphosphate Reductase (UDP), EC 1.17.4.1
   Reduced thioredoxin + UDP => dUDP + Water + Oxidized thioredoxin  (cytosol)
   Genes: g.3655.peg.900 and g.3655.peg.1580 and g.3655.peg.1906

61. ribonucleoside-triphosphate reductase (ATP), EC 1.17.4.2
   ATP + Reduced thioredoxin => dATP + Water + Oxidized thioredoxin  (cytosol)
   Genes: g.3655.peg.1456

62. ribonucleoside-triphosphate reductase (GTP), EC 1.17.4.2
   GTP + Reduced thioredoxin => dGTP + Water + Oxidized thioredoxin  (cytosol)
   Genes: g.3655.peg.1456

63. Thymidine Kinase (ATP:Thymidine), EC 2.7.1.145, 2.7.1.21
   ATP + Thymidine => ADP + dTMP + proton  (cytosol)
   Genes: g.3655.peg.268

64. UMP Kinase, EC 2.7.4.14, 2.7.4.22, 2.7.4.4
   ATP + UMP <=> ADP + UDP  (cytosol)
   Genes: 904306.3.peg.1894

65. ITPcytidine 5-phosphotransferase, EC 2.7.4.14
   Cytidine + ITP(3-) => CMP + proton + IDP(3-)  (cytosol)
   Genes: g.3655.peg.1305

66. Nucleoside-Diphosphate Kinase (ATP:IDP), EC 2.7.4.6
   ATP + IDP(3-) <=> ADP + ITP(3-)  (cytosol)
   Genes: g.3655.peg.1611

Genes: g.3655.peg.49, 904306.3.73_17.peg, g.3655.peg.1594, g.3655.peg.837, g.3655.peg.532, g.3655.peg.854, 904306.3.46.peg, g.3655.peg.381, g.3655.peg.866, g.3655.peg.1257, g.3655.peg.1305, g.3655.peg.689, g.3655.peg.856, g.3655.peg.1548, g.3655.peg.268, g.3655.peg.1225, g.3655.peg.1543, g.3655.peg.936, 904306.3.1784_17.peg, 904306.3.629_19.peg, g.3655.peg.1611, 904306.3.612_16.peg, g.3655.peg.1276, g.3655.peg.900, g.3655.peg.1906, g.3655.peg.1580, g.3655.peg.1456, 904306.3.1416_20.peg, 904306.3.peg.1894, g.3655.peg.1025